Selenocompound metabolism - Bordetella pertussis CS
KEGG pathway bpc00450
Organism: Bordetella pertussis CS (Prokaryotes > Bacteria > Betaproteobacteria > Bordetella)
Derived from the reference map by orthology, which does not show that the pathway is active here.
Class: Metabolism > Metabolism of other amino acids

Reactions:
- Selenate => Adenylyl selenate. ATP + Selenate <=> Diphosphate + Adenylyl selenate (R04929, EC 2.7.7.4). Catalysed by sulfate adenylyltransferase subunit 2: cysD (BPTD_0966).
- L-Selenocystathionine => Selenohomocysteine. L-Selenocystathionine + H2O <=> Selenohomocysteine + Ammonia + Pyruvate (R04941, EC 4.4.1.13). Catalysed by cysteine-S-conjugate beta-lyase: metC (BPTD_0110), metC (BPTD_0812).
- Selenohomocysteine => L-Selenomethionine. Selenohomocysteine + 5-Methyltetrahydropteroyltri-L-glutamate <=> L-Selenomethionine + Tetrahydropteroyltri-L-glutamate (R09365, EC 2.1.1.13, 2.1.1.14). Catalysed by 5-methyltetrahydrofolate--homocysteine methyltransferase: metH (BPTD_3541); 5-methyltetrahydropteroyltriglutamate--homocysteine methyltransferase: metE (BPTD_2503).
- L-Selenomethionine => Selenomethionyl-tRNA(Met). ATP + L-Selenomethionine + tRNA(Met) <=> AMP + Diphosphate + Selenomethionyl-tRNA(Met) (R04773, EC 6.1.1.10). Catalysed by methionyl-tRNA synthetase: metG (BPTD_0177).
- Selenite => Hydrogen selenide. Hydrogen selenide + 3 NADP+ + 3 H2O <=> Selenite + 3 NADPH + 5 H+ (R03596, EC 1.8.1.9). Catalysed by thioredoxin reductase (NADPH): trxB (BPTD_0396), trxB (BPTD_2432).
- Methylselenic acid => Methaneselenol. 2 NADPH + 2 H+ + Methylselenic acid <=> 2 NADP+ + 2 H2O + Methaneselenol (R09372, EC 1.8.1.9). Catalysed by thioredoxin reductase (NADPH): trxB.

Other genes on the map:
- BPTD_3234: putative oxidoreductase
